CA1 (SystemsBioinformatics/pub-data): Membrane bioenergetics
Organism: Pseudomonas putida KT2440
3 reactions and 3 genes.
The model file names no subsystems; reactions are grouped by the subsystem or pathway that their identifiers have in BiGG, VMH, KEGG or MetaCyc, so a group may be only a fragment of its pathway.

reaction | equation | compartment | EC | gene rule | PMID
R_FMNRy: FMN reductase  NADPH dependent | H+ + Nicotinamide adenine dinucleotide phosphate - reduced + FMN -> Nicotinamide adenine dinucleotide phosphate + Flavin mononucleotide reduced | cytosol | - | PP_2490 | -
R_NADH4: NADH dehydrogenase  Menaquinone 7  no proton | H+ + Nicotinamide adenine dinucleotide - reduced + Menaquinone 7 -> Nicotinamide adenine dinucleotide + Menaquinol 7 | cytosol | - | PP_2867 | -
R_NTR3B: Nitrate reductase | 2 H+ [cytosol] + Menaquinol 7 [cytosol] + Nitrate [cytosol] -> H2O [cytosol] + 2 H+ [extracellular space] + Menaquinone 7 [cytosol] + Nitrite [cytosol] | several | - | PP_1080 | -

Genes: PP_2490, PP_2867, PP_1080